# Metabolic pathways - Marivirga salinarum (part 3 of 4)
KEGG pathway msaa01100
Organism: Marivirga salinarum (Prokaryotes > Bacteria > Bacteroidota > Marivirga)
Genes are placed on KEGG's reference pathway by orthology. The organism may not use every step.
Only part of this genome's gene assignments is listed here.

## Further reactions
* 2-Oxoglutarate <=> L-Glutamate. L-Glutamate + NADP+ + H2O <=> 2-Oxoglutarate + Ammonia + NADPH + H+ (R00248, EC 1.4.1.13, 1.4.1.4). Catalysed by glutamate dehydrogenase (NADP+): gdhA (QYS49_09095); glutamate synthase (NADPH) large chain: gltB (QYS49_33310).
* D-Erythrose 4-phosphate + Glycerone phosphate <=> Sedoheptulose 1,7-bisphosphate. Sedoheptulose 1,7-bisphosphate <=> Glycerone phosphate + D-Erythrose 4-phosphate (R01829, EC 4.1.2.13). Catalysed by fructose-bisphosphate aldolase, class II: fbaA.
* 7,8-Dihydroneopterin <=> 6-(Hydroxymethyl)-7,8-dihydropterin. 7,8-Dihydroneopterin <=> Glycolaldehyde + 6-(Hydroxymethyl)-7,8-dihydropterin (R03504, EC 4.1.2.25). Catalysed by 7,8-dihydroneopterin aldolase/epimerase/oxygenase: folB (QYS49_36135).
* 6-(Hydroxymethyl)-7,8-dihydropterin <=> 6-Hydroxymethyl-7,8-dihydropterin diphosphate. ATP + 6-(Hydroxymethyl)-7,8-dihydropterin <=> AMP + 6-Hydroxymethyl-7,8-dihydropterin diphosphate (R03503, EC 2.7.6.3). Catalysed by 2-amino-4-hydroxy-6-hydroxymethyldihydropteridine diphosphokinase: folK (QYS49_38760).
* 6-(Hydroxymethyl)-7,8-dihydropterin <=> Dihydropteroate. 6-(Hydroxymethyl)-7,8-dihydropterin + 4-Aminobenzoate <=> Dihydropteroate + H2O (R03066, EC 2.5.1.15). Catalysed by dihydropteroate synthase: folP (QYS49_25625).
* 6-Hydroxymethyl-7,8-dihydropterin diphosphate <=> Dihydropteroate. 6-Hydroxymethyl-7,8-dihydropterin diphosphate + 4-Aminobenzoate <=> Diphosphate + Dihydropteroate (R03067, EC 2.5.1.15). Catalysed by dihydropteroate synthase: folP.
* Uroporphyrinogen III <=> Precorrin 2. 2 S-Adenosyl-L-methionine + Uroporphyrinogen III <=> 2 S-Adenosyl-L-homocysteine + Precorrin 2 (R03194, EC 2.1.1.107). Catalysed by uroporphyrin-III C-methyltransferase: cobA (QYS49_31665).
* 15-cis-Phytoene <=> all-trans-Phytofluene. 15-cis-Phytoene + Acceptor <=> all-trans-Phytofluene + Reduced acceptor (R09692, EC 1.3.99.28, 1.3.99.29, 1.3.99.31). Catalysed by phytoene desaturase: crtI (QYS49_29935).
* all-trans-Phytofluene <=> all-trans-zeta-Carotene. all-trans-Phytofluene + Acceptor <=> all-trans-zeta-Carotene + Reduced acceptor (R04787, EC 1.3.99.28, 1.3.99.29, 1.3.99.31). Catalysed by phytoene desaturase: crtI.
* all-trans-zeta-Carotene <=> all-trans-Neurosporene. all-trans-zeta-Carotene + Reduced acceptor + Oxygen <=> all-trans-Neurosporene + 2 H2O + Acceptor (R04798, EC 1.3.99.26, 1.3.99.28, 1.3.99.31). Catalysed by phytoene desaturase: crtI.
* all-trans-Neurosporene <=> Lycopene. all-trans-Neurosporene + Reduced acceptor + Oxygen <=> Lycopene + Acceptor + 2 H2O (R04800, EC 1.3.99.26, 1.3.99.31). Catalysed by phytoene desaturase: crtI.
* (S)-2-Hydroxyglutarate <=> 2-Oxoglutarate. (S)-2-Hydroxyglutarate + Quinone <=> 2-Oxoglutarate + Hydroquinone (R12217, EC 1.1.5.13). Catalysed by (S)-2-hydroxyglutarate dehydrogenase: lhgO (QYS49_22090).
* Isochorismate <=> 2-Succinyl-5-enolpyruvyl-6-hydroxy-3-cyclohexene-1-carboxylate. Isochorismate + 2-Oxoglutarate <=> 2-Succinyl-5-enolpyruvyl-6-hydroxy-3-cyclohexene-1-carboxylate + CO2 (R08165, EC 2.2.1.9). Catalysed by 2-succinyl-5-enolpyruvyl-6-hydroxy-3-cyclohexene-1-carboxylate synthase: menD (QYS49_25025).
* Glycine <=> L-Serine. 5,10-Methylenetetrahydrofolate + Glycine + H2O <=> Tetrahydrofolate + L-Serine (R00945, EC 2.1.2.1). Catalysed by glycine hydroxymethyltransferase: glyA (QYS49_11475).
* UDP-N-acetyl-alpha-D-glucosamine <=> UDP-3-O-(3-hydroxytetradecanoyl)-N-acetylglucosamine. (3R)-3-Hydroxytetradecanoyl-[acyl-carrier protein] + UDP-N-acetyl-alpha-D-glucosamine <=> Acyl-carrier protein + UDP-3-O-(3-hydroxytetradecanoyl)-N-acetylglucosamine (R04567, EC 2.3.1.129). Catalysed by UDP-N-acetylglucosamine acyltransferase: lpxA (QYS49_26915).
* UDP-3-O-(3-hydroxytetradecanoyl)-N-acetylglucosamine <=> UDP-3-O-(3-hydroxytetradecanoyl)-D-glucosamine. UDP-3-O-(3-hydroxytetradecanoyl)-N-acetylglucosamine + H2O <=> UDP-3-O-(3-hydroxytetradecanoyl)-D-glucosamine + Acetate (R04587, EC 3.5.1.108). Catalysed by UDP-3-O-[3-hydroxymyristoyl] N-acetylglucosamine deacetylase / 3-hydroxyacyl-[acyl-carrier-protein] dehydratase: QYS49_35445.
* UDP-3-O-(3-hydroxytetradecanoyl)-D-glucosamine <=> UDP-2,3-bis(3-hydroxytetradecanoyl)glucosamine. UDP-3-O-(3-hydroxytetradecanoyl)-D-glucosamine + (3R)-3-Hydroxytetradecanoyl-[acyl-carrier protein] <=> UDP-2,3-bis(3-hydroxytetradecanoyl)glucosamine + Acyl-carrier protein (R04550, EC 2.3.1.191). Catalysed by UDP-3-O-[3-hydroxymyristoyl] glucosamine N-acyltransferase: lpxD (QYS49_26900).
* UDP-2,3-bis(3-hydroxytetradecanoyl)glucosamine + Lipid X <=> Lipid A disaccharide. UDP-2,3-bis(3-hydroxytetradecanoyl)glucosamine + Lipid X <=> UDP + Lipid A disaccharide (R04606, EC 2.4.1.182). Catalysed by lipid-A-disaccharide synthase: lpxB (QYS49_27175).
* Lipid A disaccharide <=> 2,3,2'3'-Tetrakis(3-hydroxytetradecanoyl)-D-glucosaminyl-1,6-beta-D-glucosamine 1,4'-bisphosphate. ATP + Lipid A disaccharide <=> ADP + 2,3,2'3'-Tetrakis(3-hydroxytetradecanoyl)-D-glucosaminyl-1,6-beta-D-glucosamine 1,4'-bisphosphate (R04657, EC 2.7.1.130). Catalysed by tetraacyldisaccharide 4'-kinase: lpxK (QYS49_35535).
* alpha-D-Glucose 6-phosphate <=> beta-D-Glucose 6-phosphate (R02739, EC 5.3.1.9). Catalysed by glucose-6-phosphate isomerase: pgi.
* Malonyl-[acp] methyl ester <=> 3-Ketoglutaryl-[acp] methyl ester. Malonyl-[acp] methyl ester + Malonyl-[acyl-carrier protein] <=> 3-Ketoglutaryl-[acp] methyl ester + CO2 + Acyl-carrier protein (R10115, EC 2.3.1.179). Catalysed by 3-oxoacyl-[acyl-carrier-protein] synthase II: fabF.
* 3-Ketoglutaryl-[acp] methyl ester <=> 3-Hydroxyglutaryl-[acp] methyl ester. 3-Ketoglutaryl-[acp] methyl ester + NADPH + H+ <=> 3-Hydroxyglutaryl-[acp] methyl ester + NADP+ (R10116, EC 1.1.1.100). Catalysed by 3-oxoacyl-[acyl-carrier protein] reductase: fabG.
* Glutaryl-[acp] methyl ester <=> 3-Ketopimeloyl-[acp] methyl ester. Glutaryl-[acp] methyl ester + Malonyl-[acyl-carrier protein] <=> 3-Ketopimeloyl-[acp] methyl ester + CO2 + Acyl-carrier protein (R10119, EC 2.3.1.179). Catalysed by 3-oxoacyl-[acyl-carrier-protein] synthase II: fabF.
* 3-Ketopimeloyl-[acp] methyl ester <=> 3-Hydroxypimeloyl-[acp] methyl ester. 3-Ketopimeloyl-[acp] methyl ester + NADPH + H+ <=> 3-Hydroxypimeloyl-[acp] methyl ester + NADP+ (R10120, EC 1.1.1.100). Catalysed by 3-oxoacyl-[acyl-carrier protein] reductase: fabG.
* GTP <=> 2,5-Diamino-6-(5-phospho-D-ribosylamino)pyrimidin-4(3H)-one. GTP + 4 H2O <=> Formate + 2,5-Diamino-6-(5-phospho-D-ribosylamino)pyrimidin-4(3H)-one + 2 Orthophosphate (R00425, EC 3.5.4.25). Catalysed by 3,4-dihydroxy 2-butanone 4-phosphate synthase / GTP cyclohydrolase II: QYS49_16405.
* 2,5-Diamino-6-(5-phospho-D-ribosylamino)pyrimidin-4(3H)-one <=> 5-Amino-6-(5'-phosphoribosylamino)uracil. 2,5-Diamino-6-(5-phospho-D-ribosylamino)pyrimidin-4(3H)-one + H2O <=> 5-Amino-6-(5'-phosphoribosylamino)uracil + Ammonia (R03459, EC 3.5.4.26). Catalysed by diaminohydroxyphosphoribosylaminopyrimidine deaminase / 5-amino-6-(5-phosphoribosylamino)uracil reductase: ribD (QYS49_30040).
* 5-Amino-6-(5'-phosphoribosylamino)uracil <=> 5-Amino-6-(5'-phospho-D-ribitylamino)uracil. 5-Amino-6-(5'-phospho-D-ribitylamino)uracil + NADP+ <=> 5-Amino-6-(5'-phosphoribosylamino)uracil + NADPH + H+ (R03458, EC 1.1.1.193). Catalysed by diaminohydroxyphosphoribosylaminopyrimidine deaminase / 5-amino-6-(5-phosphoribosylamino)uracil reductase: ribD.
* D-Ribulose 5-phosphate <=> L-3,4-Dihydroxybutan-2-one 4-phosphate. D-Ribulose 5-phosphate <=> L-3,4-Dihydroxybutan-2-one 4-phosphate + Formate (R07281, EC 4.1.99.12). Catalysed by 3,4-dihydroxy 2-butanone 4-phosphate synthase / GTP cyclohydrolase II: QYS49_16405.
* 5-Amino-6-(1-D-ribitylamino)uracil + L-3,4-Dihydroxybutan-2-one 4-phosphate <=> 6,7-Dimethyl-8-(D-ribityl)lumazine. 5-Amino-6-(1-D-ribitylamino)uracil + L-3,4-Dihydroxybutan-2-one 4-phosphate <=> 6,7-Dimethyl-8-(D-ribityl)lumazine + 2 H2O + Orthophosphate (R04457, EC 2.5.1.78). Catalysed by 6,7-dimethyl-8-ribityllumazine synthase: ribH (QYS49_04045).
* Thiamin monophosphate <=> Thiamin diphosphate. ATP + Thiamin monophosphate <=> ADP + Thiamin diphosphate (R00617, EC 2.7.4.16). Catalysed by thiamine-monophosphate kinase: thiL (QYS49_30735).
* Demethylmenaquinol <=> Menaquinol. Demethylmenaquinol + S-Adenosyl-L-methionine <=> Menaquinol + S-Adenosyl-L-homocysteine (R09736, EC 2.1.1.163). Catalysed by demethylmenaquinone methyltransferase / 2-methoxy-6-polyprenyl-1,4-benzoquinol methylase: ubiE (QYS49_10160).
* 2-Methoxy-6-all-trans-polyprenyl-1,4-benzoquinol <=> 5-Methoxy-2-methyl-3-(all-trans-polyprenyl)benzene-1,4-diol. S-Adenosyl-L-methionine + 2-Methoxy-6-all-trans-polyprenyl-1,4-benzoquinol <=> S-Adenosyl-L-homocysteine + 5-Methoxy-2-methyl-3-(all-trans-polyprenyl)benzene-1,4-diol (R09737, EC 2.1.1.201). Catalysed by demethylmenaquinone methyltransferase / 2-methoxy-6-polyprenyl-1,4-benzoquinol methylase: ubiE.
* D-Glucuronate <=> L-Gulonate. L-Gulonate + NADP+ <=> D-Glucuronate + NADPH + H+ (R01481, EC 1.1.1.2). Catalysed by alcohol dehydrogenase (NADP+): QYS49_16900.
* Phenylacetyl-CoA <=> 2-(1,2-Epoxy-1,2-dihydrophenyl)acetyl-CoA. Phenylacetyl-CoA + Oxygen + NADPH + H+ <=> 2-(1,2-Epoxy-1,2-dihydrophenyl)acetyl-CoA + H2O + NADP+ (R09838, EC 1.14.13.149). Catalysed by ring-1,2-phenylacetyl-CoA epoxidase subunit PaaA: paaA (QYS49_22570); ring-1,2-phenylacetyl-CoA epoxidase subunit PaaC: paaC (QYS49_22590); ring-1,2-phenylacetyl-CoA epoxidase subunit PaaD: paaD (QYS49_36525); ring-1,2-phenylacetyl-CoA epoxidase subunit PaaE: QYS49_30905.
* 3-Oxoadipyl-CoA <=> Succinyl-CoA. Succinyl-CoA + Acetyl-CoA <=> CoA + 3-Oxoadipyl-CoA (R00829, EC 2.3.1.16). Catalysed by acetyl-CoA acyltransferase: QYS49_10450.
* Coproporphyrin III <=> Fe-coproporphyrin III. Fe-coproporphyrin III + 2 H+ <=> Coproporphyrin III + Fe2+ (R11329, EC 4.99.1.9). Catalysed by protoporphyrin/coproporphyrin ferrochelatase: hemH.
* 3-Hydroxy-L-kynurenine <=> 3-Hydroxyanthranilate. 3-Hydroxy-L-kynurenine + H2O <=> 3-Hydroxyanthranilate + L-Alanine (R02668, EC 3.7.1.3). Catalysed by kynureninase: kynU (QYS49_01325).
* L-Leucine <=> 4-Methyl-2-oxopentanoate. L-Leucine + 2-Oxoglutarate <=> 4-Methyl-2-oxopentanoate + L-Glutamate (R01090, EC 2.6.1.42). Catalysed by branched-chain amino acid aminotransferase: QYS49_15175.
* Oxaloacetate <=> L-Aspartate. L-Aspartate + 2-Oxoglutarate <=> Oxaloacetate + L-Glutamate (R00355, EC 2.6.1.1). Catalysed by aspartate aminotransferase: QYS49_00390.
* N-Acetyl-L-glutamate <=> N-Acetyl-L-glutamate 5-phosphate. ATP + N-Acetyl-L-glutamate <=> ADP + N-Acetyl-L-glutamate 5-phosphate (R02649, EC 2.7.2.8). Catalysed by acetylglutamate kinase: argB (QYS49_30410).
* N-Acetyl-L-glutamate 5-phosphate <=> N-Acetyl-L-glutamate 5-semialdehyde. N-Acetyl-L-glutamate 5-semialdehyde + Orthophosphate + NADP+ <=> N-Acetyl-L-glutamate 5-phosphate + NADPH + H+ (R03443, EC 1.2.1.38). Catalysed by N-acetyl-gamma-glutamyl-phosphate reductase: argC (QYS49_30400).
* Indoleglycerol phosphate <=> Indole. Indoleglycerol phosphate <=> Indole + D-Glyceraldehyde 3-phosphate (R02340, EC 4.2.1.20). Catalysed by tryptophan synthase alpha chain: trpA (QYS49_38525).
* Pantetheine 4'-phosphate <=> Dephospho-CoA. ATP + Pantetheine 4'-phosphate <=> Diphosphate + Dephospho-CoA (R03035, EC 2.7.7.3). Catalysed by pantetheine-phosphate adenylyltransferase: coaD (QYS49_17060).
* 7,8-Dihydroneopterin 3'-triphosphate <=> 6-Carboxy-5,6,7,8-tetrahydropterin. 7,8-Dihydroneopterin 3'-triphosphate + H2O <=> 6-Carboxy-5,6,7,8-tetrahydropterin + Acetaldehyde + Triphosphate (R09959, EC 4.1.2.50). Catalysed by 6-pyruvoyltetrahydropterin/6-carboxytetrahydropterin synthase: QYS49_02070, QYS49_26655.
* Acetate <=> Acetyl-CoA. ATP + Acetate + CoA <=> AMP + Diphosphate + Acetyl-CoA (R00235, EC 6.2.1.1). Catalysed by acetyl-CoA synthetase: acs (QYS49_08675).
* 5,10-Methylenetetrahydrofolate <=> 5-Methyltetrahydrofolate. 5-Methyltetrahydrofolate + NAD+ <=> 5,10-Methylenetetrahydrofolate + NADH + H+ (R07168, EC 1.5.1.54). Catalysed by methylenetetrahydrofolate reductase (NADH): metF (QYS49_26185).
* IMP <=> Inosine. IMP + H2O <=> Inosine + Orthophosphate (R01126, EC 3.1.3.5). Catalysed by 5'/3'-nucleotidase: surE (QYS49_16415).
* AMP <=> Adenosine. AMP + H2O <=> Adenosine + Orthophosphate (R00183, EC 3.1.3.5). Catalysed by 5'/3'-nucleotidase: surE.
* Thiamin monophosphate <=> Thiamine. Thiamin monophosphate + H2O <=> Thiamine + Orthophosphate (R02135, EC 3.1.3.100). Catalysed by ribosome biogenesis GTPase / thiamine phosphate phosphatase: rsgA (QYS49_39500).
* UDP-N-acetyl-alpha-D-glucosamine <=> UDP-2-acetamido-2,6-dideoxy-beta-L-arabino-hexos-4-ulose. UDP-N-acetyl-alpha-D-glucosamine <=> UDP-2-acetamido-2,6-dideoxy-beta-L-arabino-hexos-4-ulose + H2O (R09697, EC 4.2.1.115). Catalysed by UDP-N-acetylglucosamine 4,6-dehydratase: pseB (QYS49_02400).
* 2-trans,6-trans-Farnesal <=> Farnesoic acid. 2-trans,6-trans-Farnesal + NAD+ + H2O <=> Farnesoic acid + NADH + H+ (R08146, EC 1.2.1.3). Catalysed by aldehyde dehydrogenase (NAD+): QYS49_32715.
* Carbamoyl phosphate <=> N-Carbamoyl-L-aspartate. Carbamoyl phosphate + L-Aspartate <=> Orthophosphate + N-Carbamoyl-L-aspartate (R01397, EC 2.1.3.2). Catalysed by aspartate carbamoyltransferase catalytic subunit: QYS49_18105.
* N-Carbamoyl-L-aspartate <=> (S)-Dihydroorotate. (S)-Dihydroorotate + H2O <=> N-Carbamoyl-L-aspartate (R01993, EC 3.5.2.3). Catalysed by dihydroorotase: QYS49_10945.
* Orotate + 5-Phospho-alpha-D-ribose 1-diphosphate <=> Orotidine 5'-phosphate. Orotidine 5'-phosphate + Diphosphate <=> Orotate + 5-Phospho-alpha-D-ribose 1-diphosphate (R01870, EC 2.4.2.10). Catalysed by orotate phosphoribosyltransferase: pyrE (QYS49_29230).
* Orotidine 5'-phosphate <=> UMP. Orotidine 5'-phosphate <=> UMP + CO2 (R00965, EC 4.1.1.23). Catalysed by orotidine-5'-phosphate decarboxylase: pyrF (QYS49_02355).
* Amylose <=> Starch (R02110, EC 2.4.1.18). Catalysed by 1,4-alpha-glucan branching enzyme: QYS49_27955.
* L-Threonine <=> 2-Oxobutanoate. L-Threonine <=> 2-Oxobutanoate + Ammonia (R00996, EC 4.3.1.19). Catalysed by threonine dehydratase: ilvA (QYS49_10740).
* L-Serine <=> O-Acetyl-L-serine. L-Serine + Acetyl-CoA <=> O-Acetyl-L-serine + CoA (R00586, EC 2.3.1.30). Catalysed by serine O-acetyltransferase: epsC (QYS49_24505).
* dUTP <=> dUMP. dUTP + H2O <=> dUMP + Diphosphate (R02100, EC 3.6.1.23). Catalysed by dUTP diphosphatase: dut (QYS49_28715).
* 2,4-Bis(acetamido)-2,4,6-trideoxy-beta-L-altropyranose <=> Pseudaminic acid. 2,4-Bis(acetamido)-2,4,6-trideoxy-beta-L-altropyranose + Phosphoenolpyruvate + H2O <=> Pseudaminic acid + Orthophosphate (R09841, EC 2.5.1.97). Catalysed by pseudaminic acid synthase: pseI (QYS49_02435).
* 1-(2-Carboxyphenylamino)-1-deoxy-D-ribulose 5-phosphate <=> Indoleglycerol phosphate. 1-(2-Carboxyphenylamino)-1-deoxy-D-ribulose 5-phosphate <=> Indoleglycerol phosphate + CO2 + H2O (R03508, EC 4.1.1.48). Catalysed by indole-3-glycerol phosphate synthase: trpC (QYS49_38535).
* Indoleglycerol phosphate <=> L-Tryptophan. L-Serine + Indoleglycerol phosphate <=> L-Tryptophan + D-Glyceraldehyde 3-phosphate + H2O (R02722, EC 4.2.1.20). Catalysed by tryptophan synthase alpha chain: trpA.
* (2R)-3-Sulfolactate <=> 3-Sulfopyruvate. (2R)-3-Sulfolactate + NAD+ <=> 3-Sulfopyruvate + NADH + H+ (R07136, EC 1.1.1.37). Catalysed by malate dehydrogenase: mdh.
* L-Tyrosine <=> 3-(4-Hydroxyphenyl)pyruvate. L-Tyrosine + 2-Oxoglutarate <=> 3-(4-Hydroxyphenyl)pyruvate + L-Glutamate (R00734, EC 2.6.1.1, 2.6.1.9). Catalysed by aspartate aminotransferase: QYS49_00390; histidinol-phosphate aminotransferase: hisC.
* Homogentisate <=> 4-Maleylacetoacetate. Homogentisate + Oxygen <=> 4-Maleylacetoacetate (R02519, EC 1.13.11.5). Catalysed by homogentisate 1,2-dioxygenase: QYS49_24830.
* 4-Fumarylacetoacetate <=> Acetoacetate + Fumarate. Acetoacetate + Fumarate <=> 4-Fumarylacetoacetate + H2O (R01364, EC 3.7.1.2). Catalysed by fumarylacetoacetase: fahA (QYS49_17870).
* O-Phospho-L-homoserine <=> L-Threonine. O-Phospho-L-homoserine + H2O <=> L-Threonine + Orthophosphate (R01466, EC 4.2.3.1). Catalysed by threonine synthase: thrC (QYS49_34005).
* Dephospho-CoA <=> CoA. ATP + Dephospho-CoA <=> ADP + CoA (R00130, EC 2.7.1.24). Catalysed by dephospho-CoA kinase: coaE (QYS49_08680).
* L-Serine <=> Pyruvate. L-Serine <=> Pyruvate + Ammonia (R00220, EC 4.3.1.17, 4.3.1.19). Catalysed by L-serine dehydratase: sdaAA (QYS49_08535), sdaAB (QYS49_15165); threonine dehydratase: ilvA.
* 3-Aminopropanal <=> beta-Alanine. 3-Aminopropanal + NAD+ + H2O <=> beta-Alanine + NADH + H+ (R00904, EC 1.2.1.3). Catalysed by aldehyde dehydrogenase (NAD+): QYS49_32715.
* 8-Amino-7-(carboxyamino)nonanoate <=> Dethiobiotin. 8-Amino-7-(carboxyamino)nonanoate + ATP <=> Dethiobiotin + ADP + Orthophosphate (R12934, EC 6.3.3.3). Catalysed by dethiobiotin synthetase: bioD.
* L-Histidine <=> Hercynine. L-Histidine + 3 S-Adenosyl-L-methionine + H+ <=> Hercynine + 3 S-Adenosyl-L-homocysteine (R01169, EC 2.1.1.44). Catalysed by L-histidine Nalpha-methyltransferase: egtD (QYS49_39490).
* N6-(1,2-Dicarboxyethyl)-AMP <=> AMP. N6-(1,2-Dicarboxyethyl)-AMP <=> Fumarate + AMP (R01083, EC 4.3.2.2). Catalysed by adenylosuccinate lyase: purB.
* UMP <=> UDP. ATP + UMP <=> ADP + UDP (R00158, EC 2.7.4.22). Catalysed by uridylate kinase: pyrH (QYS49_10965).
* Agmatine <=> Putrescine. Agmatine + H2O <=> Putrescine + Urea (R01157, EC 3.5.3.11). Catalysed by agmatinase: QYS49_26785.
* N4-Acetylaminobutanal <=> 4-Acetamidobutanoate. N4-Acetylaminobutanal + NAD+ + H2O <=> 4-Acetamidobutanoate + NADH + H+ (R05050, EC 1.2.1.3). Catalysed by aldehyde dehydrogenase (NAD+): QYS49_32715.
* L-Glutamate <=> L-Glutamyl 5-phosphate. ATP + L-Glutamate <=> ADP + L-Glutamyl 5-phosphate (R00239, EC 2.7.2.11). Catalysed by glutamate 5-kinase: proB (QYS49_26860).
* Sulfate <=> Adenylyl sulfate. ATP + Sulfate <=> Diphosphate + Adenylyl sulfate (R00529, EC 2.7.7.4). Catalysed by sulfate adenylyltransferase subunit 1: cysN (QYS49_04290); sulfate adenylyltransferase subunit 2: cysD (QYS49_04295).
* Adenylyl sulfate <=> 3'-Phosphoadenylyl sulfate. ATP + Adenylyl sulfate <=> ADP + 3'-Phosphoadenylyl sulfate (R00509, EC 2.7.1.25). Catalysed by adenylylsulfate kinase: cysC (QYS49_33285).
* UDP-alpha-D-galactose <=> UDP-glucose. UDP-glucose <=> UDP-alpha-D-galactose (R00291, EC 5.1.3.2). Catalysed by UDP-glucose 4-epimerase: galE (QYS49_29880).
* 2,5-Dioxopentanoate <=> 2-Oxoglutarate. 2,5-Dioxopentanoate + NADP+ + H2O <=> 2-Oxoglutarate + NADPH + H+ (R00264, EC 1.2.1.3). Catalysed by aldehyde dehydrogenase (NAD+): QYS49_32715.
* GMP <=> Guanosine. GMP + H2O <=> Guanosine + Orthophosphate (R01227, EC 3.1.3.5). Catalysed by 5'/3'-nucleotidase: surE.
* Sedoheptulose 7-phosphate <=> D-glycero-alpha-D-manno-Heptose 7-phosphate (R09769, EC 5.3.1.28). Catalysed by D-sedoheptulose 7-phosphate isomerase: lpcA.
* 3-Phospho-D-glycerate <=> 3-Phosphonooxypyruvate. 3-Phospho-D-glycerate + NAD+ <=> 3-Phosphonooxypyruvate + NADH + H+ (R01513, EC 1.1.1.95). Catalysed by D-3-phosphoglycerate dehydrogenase / 2-oxoglutarate reductase: QYS49_12095.
* Phenylpyruvate <=> L-Phenylalanine. L-Phenylalanine + 2-Oxoglutarate <=> Phenylpyruvate + L-Glutamate (R00694, EC 2.6.1.1, 2.6.1.9). Catalysed by aspartate aminotransferase: QYS49_00390; histidinol-phosphate aminotransferase: hisC.
* Isocitrate <=> Citrate. Citrate <=> Isocitrate (R01324, EC 4.2.1.3). Catalysed by aconitate hydratase A / 2-methylisocitrate dehydratase: acnA.
* CDP-diacylglycerol <=> Phosphatidylserine. CDP-diacylglycerol + L-Serine <=> CMP + Phosphatidylserine (R01800, EC 2.7.8.8). Catalysed by CDP-diacylglycerol---serine O-phosphatidyltransferase: pssA (QYS49_00215).
* L-Ornithine <=> D-Ornithine (R00672, EC 5.1.1.12). Catalysed by ornithine racemase: QYS49_12625.
* L-Glutamate 5-semialdehyde <=> L-Glutamate. L-Glutamate 5-semialdehyde + NADP+ + H2O <=> L-Glutamate + NADPH + H+ (R13148, EC 1.2.1.88). Catalysed by 1-pyrroline-5-carboxylate dehydrogenase: pruA (QYS49_11385).
* 2,4-Diacetamido-2,4,6-trideoxy-D-mannopyranose <=> N,N'-Diacetyllegionaminate. 2,4-Diacetamido-2,4,6-trideoxy-D-mannopyranose + Phosphoenolpyruvate + H2O <=> N,N'-Diacetyllegionaminate + Orthophosphate (R10304, EC 2.5.1.101). Catalysed by N,N'-diacetyllegionaminate synthase: neuB (QYS49_36485).
* Nitrite <=> Ammonia. Ammonia + 2 H2O + 6 Ferricytochrome c <=> Nitrite + 6 Ferrocytochrome c + 6 H+ (R05712, EC 1.7.2.2). Catalysed by nitrite reductase (cytochrome c-552): nrfA (QYS49_02025); cytochrome c nitrite reductase small subunit: nrfH (QYS49_02030).
* Thiosulfate <=> Tetrathionate. 2 Thiosulfate + 2 Ferricytochrome c <=> Tetrathionate + 2 Ferrocytochrome c (R00029, EC 1.8.2.2). Catalysed by thiosulfate dehydrogenase: QYS49_35680.
* UDP-N-acetyl-alpha-D-glucosamine <=> UDP-N-acetyl-D-mannosamine (R00420, EC 5.1.3.14). Catalysed by UDP-N-acetylglucosamine 2-epimerase (non-hydrolysing): wecB (QYS49_02380).
* Hexadecanoic acid <=> Palmitoyl-CoA. ATP + Hexadecanoic acid + CoA <=> AMP + Palmitoyl-CoA + Diphosphate (R01280, EC 6.2.1.3). Catalysed by long-chain-fatty-acid---CoA ligase: QYS49_04230.
* Malonyl-[acyl-carrier protein] + Hexadecanoyl-[acp] <=> 3-Oxostearoyl-[acp]. Hexadecanoyl-[acp] + Malonyl-[acyl-carrier protein] <=> 3-Oxostearoyl-[acp] + Acyl-carrier protein + CO2 (R07762, EC 2.3.1.179). Catalysed by 3-oxoacyl-[acyl-carrier-protein] synthase II: fabF.
* 3-Oxostearoyl-[acp] <=> (3R)-3-Hydroxyoctadecanoyl-[acyl-carrier protein]. 3-Oxostearoyl-[acp] + NADPH + H+ <=> (3R)-3-Hydroxyoctadecanoyl-[acyl-carrier protein] + NADP+ (R07763, EC 1.1.1.100). Catalysed by 3-oxoacyl-[acyl-carrier protein] reductase: fabG.
* Propanoyl-CoA <=> 2-Methylacetoacetyl-CoA. Propanoyl-CoA + Acetyl-CoA <=> CoA + 2-Methylacetoacetyl-CoA (R00927, EC 2.3.1.16). Catalysed by acetyl-CoA acyltransferase: QYS49_10450.
* L-Glutamate <=> L-Glutamine. L-Glutamine + H2O <=> L-Glutamate + Ammonia (R00256, EC 6.3.5.5). Catalysed by carbamoyl-phosphate synthase large subunit: carB; carbamoyl-phosphate synthase small subunit: carA.
* L-Glutamate <=> D-Glutamate (R00260, EC 5.1.1.3). Catalysed by glutamate racemase: murI (QYS49_30715).
* 2-Oxoglutarate <=> L-Glutamate. 2 L-Glutamate + NADP+ <=> L-Glutamine + 2-Oxoglutarate + NADPH + H+ (R00114, EC 1.4.1.13). Catalysed by glutamate synthase (NADPH) large chain: gltB.
* L-Glutamate <=> (S)-1-Pyrroline-5-carboxylate. (S)-1-Pyrroline-5-carboxylate + NAD+ + 2 H2O <=> L-Glutamate + NADH + H+ (R00707, EC 1.2.1.88). Catalysed by 1-pyrroline-5-carboxylate dehydrogenase: pruA.
* (4R)-4-Hydroxy-2-oxoglutarate <=> L-erythro-4-Hydroxyglutamate. L-erythro-4-Hydroxyglutamate + 2-Oxoglutarate <=> (4R)-4-Hydroxy-2-oxoglutarate + L-Glutamate (R05052, EC 2.6.1.1). Catalysed by aspartate aminotransferase: QYS49_00390.
* L-erythro-4-Hydroxyglutamate <=> L-1-Pyrroline-3-hydroxy-5-carboxylate. L-1-Pyrroline-3-hydroxy-5-carboxylate + NAD+ + 2 H2O <=> L-erythro-4-Hydroxyglutamate + NADH + H+ (R04444, EC 1.2.1.88). Catalysed by 1-pyrroline-5-carboxylate dehydrogenase: pruA.
* L-erythro-4-Hydroxyglutamate <=> L-1-Pyrroline-3-hydroxy-5-carboxylate. L-1-Pyrroline-3-hydroxy-5-carboxylate + NADP+ + 2 H2O <=> L-erythro-4-Hydroxyglutamate + NADPH + H+ (R04445, EC 1.2.1.88). Catalysed by 1-pyrroline-5-carboxylate dehydrogenase: pruA.
* L-erythro-4-Hydroxyglutamate <=> L-4-Hydroxyglutamate semialdehyde. L-erythro-4-Hydroxyglutamate + NADH + H+ <=> L-4-Hydroxyglutamate semialdehyde + NAD+ + H2O (R05051, EC 1.2.1.88). Catalysed by 1-pyrroline-5-carboxylate dehydrogenase: pruA.
* Acetate <=> Acetyl adenylate. ATP + Acetate <=> Diphosphate + Acetyl adenylate (R00316, EC 6.2.1.1). Catalysed by acetyl-CoA synthetase: acs.
* Acetyl adenylate <=> Acetyl-CoA. Acetyl adenylate + CoA <=> AMP + Acetyl-CoA (R00236, EC 6.2.1.1). Catalysed by acetyl-CoA synthetase: acs.
* Acetaldehyde <=> Acetate. Acetaldehyde + NAD+ + H2O <=> Acetate + NADH + H+ (R00710, EC 1.2.1.3). Catalysed by aldehyde dehydrogenase (NAD+): QYS49_32715.
* Acetaldehyde <=> Acetate. Acetaldehyde + NADP+ + H2O <=> Acetate + NADPH + H+ (R00711, EC 1.2.1.-). Catalysed by aldehyde dehydrogenase: QYS49_38310.
* alpha-D-Ribose 1,2-cyclic phosphate 5-phosphate <=> D-Ribose 1,5-bisphosphate. alpha-D-Ribose 1,2-cyclic phosphate 5-phosphate + H2O <=> D-Ribose 1,5-bisphosphate (R10205, EC 3.1.4.55). Catalysed by phosphoribosyl 1,2-cyclic phosphate phosphodiesterase: QYS49_17720.
* Pyruvate <=> Acetyl-CoA. Pyruvate + CoA + NAD+ <=> Acetyl-CoA + CO2 + NADH + H+ (R00209, EC 1.2.1.104). Catalysed by pyruvate dehydrogenase E1 component subunit alpha: pdhA (QYS49_04055); pyruvate dehydrogenase E1 component subunit beta: QYS49_17125.
* L-Cysteate <=> 3-Sulfopyruvate. L-Cysteate + 2-Oxoglutarate <=> 3-Sulfopyruvate + L-Glutamate (R02433, EC 2.6.1.1). Catalysed by aspartate aminotransferase: QYS49_00390.
* 3-Sulfinylpyruvate <=> 3-Sulfino-L-alanine. 3-Sulfino-L-alanine + 2-Oxoglutarate <=> 3-Sulfinylpyruvate + L-Glutamate (R02619, EC 2.6.1.1). Catalysed by aspartate aminotransferase: QYS49_00390.
* Mercaptopyruvate <=> L-Cysteine. L-Cysteine + 2-Oxoglutarate <=> Mercaptopyruvate + Glutamate (R00896, EC 2.6.1.1). Catalysed by aspartate aminotransferase: QYS49_00390.
* Phosphoenolpyruvate <=> Pyruvate. Nucleoside triphosphate + Pyruvate <=> NDP + Phosphoenolpyruvate (R02320, EC 2.7.1.40). Catalysed by pyruvate kinase: pyk.
* Oxaloacetate <=> L-Aspartate. L-Aspartate + H2O + Oxygen <=> Oxaloacetate + Ammonia + Hydrogen peroxide (R00357, EC 1.4.3.16). Catalysed by L-aspartate oxidase: nadB.
* 2-Hydroxy-6-oxoocta-2,4,7-trienoate <=> 3-Vinylcatechol. 3-Vinylcatechol + Oxygen <=> 2-Hydroxy-6-oxoocta-2,4,7-trienoate (R05404, EC 1.13.11.2). Catalysed by catechol 2,3-dioxygenase: QYS49_09875.
* (S)-Methylmalonate semialdehyde <=> Methylmalonate. (S)-Methylmalonate semialdehyde + NAD+ + H2O <=> Methylmalonate + NADH + H+ (R03869, EC 1.2.1.3). Catalysed by aldehyde dehydrogenase (NAD+): QYS49_32715.
* L-Phenylalanine <=> 2-Phenylacetamide. L-Phenylalanine + Oxygen <=> 2-Phenylacetamide + CO2 (R00698, EC 1.11.1.21). Catalysed by catalase-peroxidase: katG (QYS49_27235).
* Mandelonitrile <=> Prunasin. Prunasin + H2O <=> Mandelonitrile + D-Glucose (R02558, EC 3.2.1.21). Catalysed by beta-glucosidase: bglX (QYS49_23355), QYS49_36775.
* Prunasin <=> Amygdalin. Prunasin + D-Glucose <=> Amygdalin + H2O (R02985, EC 3.2.1.21). Catalysed by beta-glucosidase: bglX, QYS49_36775.
* Quercetin <=> Isoquercitrin. Isoquercitrin + H2O <=> Quercetin + beta-D-Glucose (R13065, EC 3.2.1.21). Catalysed by beta-glucosidase: bglX, QYS49_36775.
* 4-Coumaryl alcohol <=> p-Hydroxyphenyl lignin (R04007, EC 1.11.1.21). Catalysed by catalase-peroxidase: katG.
* Coniferyl alcohol <=> Guaiacyl lignin (R02596, EC 1.11.1.21). Catalysed by catalase-peroxidase: katG.
* Sinapyl alcohol <=> Syringyl lignin (R03919, EC 1.11.1.21). Catalysed by catalase-peroxidase: katG.
* Itaconate <=> Itaconyl-CoA. ATP + Itaconate + CoA <=> ADP + Orthophosphate + Itaconyl-CoA (R02404, EC 6.2.1.5). Catalysed by succinyl-CoA synthetase alpha subunit: sucD; succinyl-CoA synthetase beta subunit: sucC.
